One subsystem of Lactobacillus reuteri strain 105n (Tjmoutinho/Lactobacillus), a genome-scale metabolic model of Limosilactobacillus reuteri: 58 reactions and 45 genes.
The model file names no subsystems; reactions are grouped by the subsystem or pathway that their identifiers have in BiGG, VMH, KEGG or MetaCyc, so a group may be only a fragment of its pathway.

1. ATP phosphohydrolase (protein-secreting), EC 3.6.1.15, 3.6.1.3, 3.6.1.5
   H2O + ATP => ADP + Phosphate + H+  (cytosol)
   Genes: 1598_._340_._peg_._252 or 1598_._340_._peg_._817

2. guanosine-3',5'-bis(diphosphate) 3'-diphosphohydrolase, EC 3.1.7.2
   H2O + Guanosine 3',5'-bis(diphosphate) => PPi + GDP  (cytosol)
   Genes: 1598_._340_._peg_._630

3. ATP:AMP phosphotransferase, EC 2.7.4.3
   ATP + AMP + H+ <=> 2 ADP  (cytosol)
   Genes: 1598_._340_._peg_._1709

4. 2'-Deoxyguanosine 5'-triphosphate:oxydized-thioredoxin 2'-oxidoreductase, EC 1.17.4.2
   GTP + trdrd <=> H2O + dGTP + trdox  (cytosol)
   Genes: 1598_._340_._peg_._766

5. ATP:dGDP phosphotransferase, EC 2.7.4.6
   ATP + dGDP <=> ADP + dGTP  (cytosol)
   Genes: 1598_._340_._peg_._818

6. 2'-Deoxyadenosine 5'-triphosphate:oxydized-thioredoxin 2'-oxidoreductase, EC 1.17.4.2
   ATP + trdrd <=> H2O + dATP + trdox  (cytosol)
   Genes: 1598_._340_._peg_._766

7. ATP:dADP phosphotransferase, EC 2.7.4.6
   ATP + dADP <=> ADP + dATP  (cytosol)
   Genes: 1598_._340_._peg_._818

8. 5-phosphoribosylamine:diphosphate phospho-alpha-D-ribosyltransferase (glutamate-amidating), EC 2.4.2.14
   H2O + L-Glutamine + PRPP => PPi + L-Glutamate + H+ + 5-Phosphoribosylamine  (cytosol)
   Genes: 1598_._340_._peg_._990

9. 5-Phospho-D-ribosylamine:glycine ligase (ADP-forming), EC 6.3.4.13
   ATP + Glycine + 5-Phosphoribosylamine => ADP + Phosphate + H+ + GAR  (cytosol)
   Genes: 1598_._340_._peg_._986

10. 10-Formyltetrahydrofolate:5'-phosphoribosylglycinamide formyltransferase, EC 2.1.2.2
   10-Formyltetrahydrofolate + GAR <=> H+ + Tetrahydrofolate + N-Formyl-GAR  (cytosol)
   Genes: 1598_._340_._peg_._988 or 1598_._340_._peg_._988

11. 10-Formyltetrahydrofolate:5'-phosphoribosyl-5-amino-4-imidazolecarboxamide formyltransferase, EC 2.1.2.3
   10-Formyltetrahydrofolate + AICAR <=> Tetrahydrofolate + FAICAR  (cytosol)
   Genes: 1598_._340_._peg_._987 and 1598_._340_._peg_._987

12. IMP 1,2-hydrolase (decyclizing), EC 2.1.2.3, 3.5.4.10
   H2O + IMP <=> FAICAR  (cytosol)
   Genes: 1598_._340_._peg_._987 and 1598_._340_._peg_._987

13. 5'-Phosphoribosylformylglycinamide:L-glutamine amido-ligase (ADP-forming), EC 6.3.5.3
   H2O + ATP + L-Glutamine + N-Formyl-GAR => ADP + Phosphate + L-Glutamate + H+ + 5'-Phosphoribosylformylglycinamidine  (cytosol)
   Genes: 1598_._340_._peg_._991 and 1598_._340_._peg_._992 and 1598_._340_._peg_._993

14. 2-(Formamido)-N1-(5-phosphoribosyl)acetamidine cyclo-ligase (ADP-forming), EC 6.3.3.1
   ATP + 5'-Phosphoribosylformylglycinamidine <=> ADP + Phosphate + H+ + AIR  (cytosol)
   Genes: 1598_._340_._peg_._989 or 1598_._340_._peg_._989

15. ATP:GDP phosphotransferase, EC 2.7.4.6
   ATP + GDP <=> ADP + GTP  (cytosol)
   Genes: 1598_._340_._peg_._818

16. Adenosine 5'-monophosphate phosphohydrolase, EC 3.1.3.5
   H2O + AMP => Phosphate + Adenosine  (cytosol)
   Genes: 1598_._340_._peg_._560

17. Adenosine ribohydrolase, EC 3.2.2.1, 3.2.2.7, 3.2.2.8
   H2O + Adenosine <=> D-Ribose + Adenine  (cytosol)
   Genes: 1598_._340_._peg_._281

18. Xanthosine ribohydrolase, EC 3.2.2.1, 3.2.2.8
   H2O + Xanthosine <=> D-Ribose + XAN  (cytosol)
   Genes: 1598_._340_._peg_._281

19. Inosine ribohydrolase, EC 3.2.2.1, 3.2.2.2, 3.2.2.8
   H2O + Inosine <=> D-Ribose + HYXN  (cytosol)
   Genes: 1598_._340_._peg_._281

20. Guanosine ribohydrolase, EC 3.2.2.1, 3.2.2.8
   H2O + Guanosine <=> D-Ribose + Guanine  (cytosol)
   Genes: 1598_._340_._peg_._281

21. guanosine:phosphate alpha-D-ribosyltransferase, EC 2.4.2.1, 2.4.2.15
   Phosphate + Guanosine <=> Guanine + Ribose 1-phosphate  (cytosol)
   Genes: 1598_._340_._peg_._1023

22. GMP:diphosphate 5-phospho-alpha-D-ribosyltransferase, EC 2.4.2.22, 2.4.2.7, 2.4.2.8
   PRPP + Guanine => PPi + H+ + GMP  (cytosol)
   Genes: 1598_._340_._peg_._1481 or 1598_._340_._peg_._882

23. inosine-5'-phosphate:NADP+ oxidoreductase (aminating), EC 1.6.6.8, 1.7.1.7
   NADPH + 2 H+ + GMP => NADP + NH3 + IMP  (cytosol)
   Genes: 1598_._340_._peg_._1391

24. IMP:L-aspartate ligase (GDP-forming), EC 6.3.4.4
   GTP + L-Aspartate + IMP => Phosphate + GDP + 2 H+ + Adenylosuccinate  (cytosol)
   Genes: 1598_._340_._peg_._1390

25. N6-(1,2-dicarboxyethyl)AMP AMP-lyase (fumarate-forming), EC 4.3.2.2
   Adenylosuccinate <=> AMP + Fumarate  (cytosol)
   Genes: 1598_._340_._peg_._995 or 1598_._340_._peg_._995

26. 1-(5'-Phosphoribosyl)-5-amino-4-(N-succinocarboxamide)-imidazole AMP-lyase, EC 4.3.2.2
   SAICAR <=> H+ + Fumarate + AICAR  (cytosol)
   Genes: 1598_._340_._peg_._995 or 1598_._340_._peg_._995

27. Inosine 5'-monophosphate phosphohydrolase, EC 3.1.3.5, 3.1.3.99
   H2O + IMP => Phosphate + Inosine  (cytosol)
   Genes: 1598_._340_._peg_._560

28. inosine:phosphate alpha-D-ribosyltransferase, EC 2.4.2.1, 2.4.2.15
   Phosphate + Inosine <=> HYXN + Ribose 1-phosphate  (cytosol)
   Genes: 1598_._340_._peg_._1023

29. IMP:diphosphate phospho-D-ribosyltransferase, EC 2.4.2.8
   PRPP + HYXN => PPi + H+ + IMP  (cytosol)
   Genes: 1598_._340_._peg_._1481 or 1598_._340_._peg_._882

30. IMP:NAD+ oxidoreductase, EC 1.1.1.205
   H2O + NAD + IMP <=> NADH + H+ + XMP  (cytosol)
   Genes: 1598_._340_._peg_._1021

31. Xanthosine 5'-phosphate phosphohydrolase, EC 3.1.3.5
   H2O + XMP => Phosphate + Xanthosine  (cytosol)
   Genes: 1598_._340_._peg_._560

32. Xanthosine:orthophosphate ribosyltransferase, EC 2.4.2.-, 2.4.2.1
   Phosphate + Xanthosine <=> XAN + Ribose 1-phosphate  (cytosol)
   Genes: 1598_._340_._peg_._1023

33. XMP:pyrophosphate phosphoribosyltransferase, EC 2.4.2.22, 2.4.2.8
   PRPP + XAN => PPi + H+ + XMP  (cytosol)
   Genes: (1598_._340_._peg_._1481 or 1598_._340_._peg_._882) or 1598_._340_._peg_._1694

34. Adenosine:phosphate alpha-D-ribosyltransferase, EC 2.4.2.1
   Phosphate + Adenosine <=> Adenine + Ribose 1-phosphate  (cytosol)
   Genes: 1598_._340_._peg_._1023

35. AMP:diphosphate phospho-D-ribosyltransferase, EC 2.4.2.7, 2.4.2.8
   PRPP + Adenine => PPi + AMP + H+  (cytosol)
   Genes: 1598_._340_._peg_._1763

36. Deoxyadenosine:orthophosphate ribosyltransferase, EC 2.4.2.1
   Phosphate + Deoxyadenosine <=> Adenine + deoxyribose-1-phosphate  (cytosol)
   Genes: 1598_._340_._peg_._1023

37. Deoxyguanosine:orthophosphate ribosyltransferase, EC 2.4.2.1, 2.4.2.4
   Phosphate + Deoxyguanosine <=> Guanine + deoxyribose-1-phosphate  (cytosol)
   Genes: 1598_._340_._peg_._1023

38. Deoxyinosine:orthophosphate ribosyltransferase, EC 2.4.2.1, 2.4.2.4
   Phosphate + Deoxyinosine <=> HYXN + deoxyribose-1-phosphate  (cytosol)
   Genes: 1598_._340_._peg_._1023

39. urate-3-ribonucleoside:phosphate D-ribosyltransferase, EC 2.4.2.16
   Phosphate + Urate-3-ribonucleoside <=> Urate + Ribose 1-phosphate  (cytosol)
   Genes: 1598_._340_._peg_._1024

40. Guanosine 5'-monophosphate phosphohydrolase, EC 3.1.3.5
   H2O + GMP => Phosphate + Guanosine  (cytosol)
   Genes: 1598_._340_._peg_._560

41. ATP:GMP phosphotransferase, EC 2.7.4.8
   ATP + H+ + GMP <=> ADP + GDP  (cytosol)
   Genes: (1598_._340_._peg_._2189 or 1598_._340_._peg_._265) or (1598_._340_._peg_._2189 or 1598_._340_._peg_._265)

42. ATP:adenosine 5'-phosphotransferase, EC 2.7.1.20, 2.7.1.74
   ATP + Adenosine <=> ADP + AMP + H+  (cytosol)
   Genes: 1598_._340_._peg_._1070

43. 1-(5-Phosphoribosyl)-5-amino-4-carboxyimidazole:L-aspartate ligase (ADP-forming), EC 6.3.2.6
   ATP + L-Aspartate + 5'-Phosphoribosyl-4-carboxy-5-aminoimidazole => ADP + Phosphate + H+ + SAICAR  (cytosol)
   Genes: 1598_._340_._peg_._994 or 1598_._340_._peg_._989

44. ATP:IDP phosphotransferase, EC 2.7.4.6
   ATP + IDP <=> ADP + ITP  (cytosol)
   Genes: 1598_._340_._peg_._818

45. ADPribose ribophosphohydrolase, EC 3.6.1.-, 3.6.1.13, 3.6.1.21
   H2O + ADPribose => AMP + 2 H+ + ribose-5-phosphate  (cytosol)
   Genes: 1598_._340_._peg_._1822 or 1598_._340_._peg_._96

46. 2'-Deoxyadenosine 5'-diphosphate:oxidized-thioredoxin 2'-oxidoreductase, EC 1.17.4.1
   ADP + trdrd => H2O + dADP + trdox  (cytosol)
   Genes: 1598_._340_._peg_._1268 and 1598_._340_._peg_._1269 and 1598_._340_._peg_._327

47. ATP:dAMP phosphotransferase, EC 2.7.4.11, 2.7.4.3
   ATP + H+ + dAMP <=> ADP + dADP  (cytosol)
   Genes: 1598_._340_._peg_._1709

48. ATP:GTP 3'-diphosphotransferase, EC 2.7.6.5
   ATP + GTP <=> AMP + 2 H+ + Guanosine 5'-triphosphate,3'-diphosphate  (cytosol)
   Genes: 1598_._340_._peg_._630 or 1598_._340_._peg_._1230

49. Urea amidohydrolase, EC 3.5.1.5
   H2O + 2 H+ + Urea => CO2 + 2 NH3  (cytosol)
   Genes: (1598_._340_._peg_._1899 and 1598_._340_._peg_._1900 and 1598_._340_._peg_._1901) or (1598_._340_._peg_._1896 and 1598_._340_._peg_._1897)

50. 2'-Deoxyguanosine 5'-diphosphate:oxidized-thioredoxin 2'-oxidoreductase, EC 1.17.4.1
   GDP + trdrd => H2O + dGDP + trdox  (cytosol)
   Genes: 1598_._340_._peg_._1268 and 1598_._340_._peg_._1269 and 1598_._340_._peg_._327

51. ATP:(d)GMP phosphotransferase, EC 2.7.4.12, 2.7.4.8
   ATP + H+ + dGMP <=> ADP + dGDP  (cytosol)
   Genes: (1598_._340_._peg_._2189 or 1598_._340_._peg_._265) or (1598_._340_._peg_._2189 or 1598_._340_._peg_._265)

52. ATP:carbamate phosphotransferase, EC 2.7.2.2
   ATP + CO2 + NH3 <=> ADP + 2 H+ + Carbamoylphosphate  (cytosol)
   Genes: 1598_._340_._peg_._1161

53. 5-Hydroxyisourate amidohydrolase, EC 3.5.2.17
   H2O + 5-Hydroxyisourate => H+ + 5-Hydroxy-2-oxo-4-ureido-2,5-dihydro-1H-imidazole-5-carboxylate  (cytosol)
   Genes: 1598_._340_._peg_._1013

54. rxn04457
   5-Hydroxy-2-oxo-4-ureido-2,5-dihydro-1H-imidazole-5-carboxylate => CO2 + (R)-Allantoin  (cytosol)

55. 2'-Deoxyguanosine 5'-monophosphate phosphohydrolase, EC 3.1.3.5
   H2O + dGMP => Phosphate + Deoxyguanosine  (cytosol)
   Genes: 1598_._340_._peg_._560

56. ATP:deoxyguanosine 5'-phosphotransferase, EC 2.7.1.113
   ATP + Deoxyguanosine <=> ADP + H+ + dGMP  (cytosol)
   Genes: ((1598_._340_._peg_._143 or 1598_._340_._peg_._702) and (1598_._340_._peg_._143 or 1598_._340_._peg_._702)) or (1598_._340_._peg_._143 or 1598_._340_._peg_._702)

57. ATP:deoxyadenosine 5'-phosphotransferase, EC 2.7.1.76
   ATP + Deoxyadenosine <=> ADP + H+ + dAMP  (cytosol)
   Genes: (1598_._340_._peg_._143 or 1598_._340_._peg_._702) and (1598_._340_._peg_._143 or 1598_._340_._peg_._702)

58. 2'-Deoxyadenosine 5'-monophosphate phosphohydrolase, EC 3.1.3.5
   H2O + dAMP => Phosphate + Deoxyadenosine  (cytosol)
   Genes: 1598_._340_._peg_._560

Genes: 1598_._340_._peg_._1481, 1598_._340_._peg_._882, 1598_._340_._peg_._252, 1598_._340_._peg_._817, 1598_._340_._peg_._1023, 1598_._340_._peg_._995, 1598_._340_._peg_._630, 1598_._340_._peg_._1391, 1598_._340_._peg_._1709, 1598_._340_._peg_._560, 1598_._340_._peg_._766, 1598_._340_._peg_._143, 1598_._340_._peg_._702, 1598_._340_._peg_._281, 1598_._340_._peg_._1763, 1598_._340_._peg_._990, 1598_._340_._peg_._818, 1598_._340_._peg_._1390, 1598_._340_._peg_._2189, 1598_._340_._peg_._265, 1598_._340_._peg_._994, 1598_._340_._peg_._989, 1598_._340_._peg_._1694, 1598_._340_._peg_._987, 1598_._340_._peg_._1822, 1598_._340_._peg_._96, 1598_._340_._peg_._986, 1598_._340_._peg_._1024, 1598_._340_._peg_._1268, 1598_._340_._peg_._1269, 1598_._340_._peg_._327, 1598_._340_._peg_._1230, 1598_._340_._peg_._1899, 1598_._340_._peg_._1900, 1598_._340_._peg_._1901, 1598_._340_._peg_._1896, 1598_._340_._peg_._1897, 1598_._340_._peg_._1021, 1598_._340_._peg_._991, 1598_._340_._peg_._992, 1598_._340_._peg_._993, 1598_._340_._peg_._1070, 1598_._340_._peg_._1161, 1598_._340_._peg_._1013, 1598_._340_._peg_._988

Subsystem: Purine metabolism